arsenic detoxification (mammals) in an organism or community that the file does not name
Subsystem of bsubtilis (hollowjellyfish0405/GEM-Analysis-gapseq-AlphaGEM-Zebrafish), a genome-scale metabolic model of an organism or community that the file does not name. It holds 11 reactions and 4 genes.

- Phosphate + Adenosine ⇌ Adenine + Ribose 1-phosphate in the cytosol. Adenosine:phosphate alpha-D-ribosyltransferase (EC 2.4.2.1), encoded by sp_O31726_O31726 or sp_O34925_O34925 or sp_P46354_P46354.
- Phosphate + Deoxyadenosine ⇌ Adenine + deoxyribose-1-phosphate in the cytosol. Deoxyadenosine:orthophosphate ribosyltransferase (EC 2.4.2.1), encoded by sp_O31726_O31726 or sp_O34925_O34925 or sp_P46354_P46354.
- Phosphate + Deoxyguanosine ⇌ Guanine + deoxyribose-1-phosphate in the cytosol. Deoxyguanosine:orthophosphate ribosyltransferase (EC 2.4.2.2, 2.4.2.4), encoded by sp_O31726_O31726 or sp_O34925_O34925 or sp_P39142_P39142 or sp_P46354_P46354.
- Phosphate + Guanosine ⇌ Ribose 1-phosphate + Guanine in the cytosol. guanosine:phosphate alpha-D-ribosyltransferase (EC 2.4.2.1), encoded by sp_O31726_O31726 or sp_O34925_O34925 or sp_P46354_P46354.
- Phosphate + Inosine ⇌ Ribose 1-phosphate + HYXN in the cytosol. inosine:phosphate alpha-D-ribosyltransferase (EC 2.4.2.1), encoded by sp_O31726_O31726 or sp_O34925_O34925 or sp_P46354_P46354.
- Phosphate + Deoxyinosine ⇌ HYXN + deoxyribose-1-phosphate in the cytosol. Deoxyinosine:orthophosphate ribosyltransferase (EC 2.4.2.2, 2.4.2.4), encoded by sp_O31726_O31726 or sp_O34925_O34925 or sp_P39142_P39142 or sp_P46354_P46354.
- Phosphate + Deoxyuridine ⇌ Uracil + deoxyribose-1-phosphate in the cytosol. deoxyuridine:orthophosphate 2-deoxy-D-ribosyltransferase (EC 2.4.2.2, 2.4.2.4), encoded by sp_O31726_O31726 or sp_O34925_O34925 or sp_P39142_P39142 or sp_P46354_P46354.
- Phosphate + Nebularine ⇌ Ribose 1-phosphate + Purine in the cytosol. purine-nucleoside:phosphate ribosyltransferase (EC 2.4.2.1), encoded by sp_O31726_O31726 or sp_O34925_O34925 or sp_P46354_P46354.
- Phosphate + N-Ribosylnicotinamide → H+ + Nicotinamide + Ribose 1-phosphate in the cytosol. N-Ribosylnicotinamide:orthophosphate ribosyltransferase (EC 2.4.2.1), encoded by sp_O31726_O31726 or sp_O34925_O34925 or sp_P46354_P46354.
- Phosphate + Nicotinate D-ribonucleoside → H+ + Ribose 1-phosphate + Niacin in the cytosol. Nicotinate D-ribonucleoside:orthophosphate ribosyltransferase (EC 2.4.2.1), encoded by sp_O31726_O31726 or sp_O34925_O34925 or sp_P46354_P46354.
- Phosphate + Xanthosine → Ribose 1-phosphate + XAN in the cytosol. Xanthosine:orthophosphate ribosyltransferase (EC 2.4.2.1), encoded by sp_O31726_O31726 or sp_O34925_O34925 or sp_P46354_P46354.

Genes: sp_O31726_O31726, sp_O34925_O34925, sp_P46354_P46354, sp_P39142_P39142